One subsystem of Path2Models BMID000000142774, a genome-scale metabolic model of Flexibacter litoralis (strain ATCC 23117 / DSM 6794 / NBRC 15988 / NCIMB 1366 / Sio-4): 14 reactions and 12 genes.
The model assigns no subsystems; reactions are grouped by the KEGG pathway of their KEGG reaction, so a group may be only a fragment of its pathway. Arrows are two-way because the pipeline did not curate directions.

- H(+) + CoA + (3S)-3-hydroxy-3-methylglutaryl-CoA(5-) <=> acetoacetyl-CoA(4-) + H2O + acetyl-CoA(4-) in the intracellular. acetyl-CoA:acetoacetyl-CoA C-acetyltransferase (thioester-hydrolysing, carboxymethyl-forming) (EC 2.3.3.10, 4.1.3.5), encoded by Fleli_3438.
- CoA + acetoacetyl-CoA(4-) <=> 2 acetyl-CoA(4-) in the intracellular. Acetyl-CoA:acetyl-CoA C-acetyltransferase (EC 2.3.1.16, 2.3.1.9), encoded by Fleli_1909.
- H(+) + pyruvate + D-glyceraldehyde 3-phosphate <=> CO(2) + 1-deoxy-D-xylulose 5-phosphate(2-) in the intracellular. 1-Deoxy-D-xylulose-5-phosphate pyruvate-lyase (carboxylating) (EC 2.2.1.7), encoded by Fleli_1165.
- H(+) + CO(2) + ADP + Isopentenyl diphosphate + phosphate <=> ATP + (R)-Mevalonate-5-diphosphate in the intracellular. ATP:(R)-5-diphosphomevalonate carboxy-lyase (adding ATP; isopentenyl-diphosphate-forming) (EC 4.1.1.33), encoded by Fleli_3326.
- H(+) + (R)-5-phosphonatomevalonate(3-) + ADP <=> ATP + (R)-mevalonate in the intracellular. ATP:(R)-mevalonate 5-phosphotransferase (EC 2.7.1.36), encoded by Fleli_3325.
- 2 H(+) + 2 NADH(2-) + (3S)-3-hydroxy-3-methylglutaryl-CoA(5-) <=> CoA + (R)-mevalonate + 2 NAD(+) in the intracellular. (R)-Mevalonate:NAD+ oxidoreductase (CoA-acetylating) (EC 1.1.1.88), encoded by Fleli_3761 or Fleli_2723.
- 2 H(+) + (3S)-3-hydroxy-3-methylglutaryl-CoA(5-) + 2 NADPH <=> CoA + (R)-mevalonate + 2 NADP(+) in the intracellular. (R)-Mevalonate:NADP+ oxidoreductase (CoA acylating) (EC 1.1.1.34), encoded by Fleli_2723 or Fleli_3761.
- Dimethylallyl diphosphate <=> Isopentenyl diphosphate in the intracellular. Isopentenyl-diphosphate delta3-delta2-isomerase (EC 5.3.3.2), encoded by Fleli_3892.
- Dimethylallyl diphosphate + Isopentenyl diphosphate <=> Geranyl diphosphate + diphosphate(3-) in the intracellular. GPPSYN-RXN (EC 2.5.1.1, 2.5.1.10, 2.5.1.29), encoded by Fleli_2207.
- Geranyl diphosphate + Isopentenyl diphosphate <=> diphosphate(3-) + Farnesyl diphosphate in the intracellular. Geranyl-diphosphate:isopentenyl-diphosphate geranyltrans-transferase (EC 2.5.1.1, 2.5.1.10, 2.5.1.29), encoded by Fleli_2207.
- Farnesyl diphosphate + 8 Isopentenyl diphosphate <=> 8 diphosphate(3-) + Undecaprenyl diphosphate in the intracellular. (2E,6E)-farnesyl-diphosphate:isopentenyl-diphosphate cistransferase (adding 8 isopentenyl units) (EC 2.5.1.31), encoded by Fleli_1550.
- Farnesyl diphosphate + Isopentenyl diphosphate <=> diphosphate(3-) + Geranylgeranyl diphosphate in the intracellular. trans,trans-Farnesyl-diphosphate:isopentenyl-diphosphate farnesyltranstransferase (EC 2.5.1.29), encoded by Fleli_2207.
- Farnesyl diphosphate + 5 Isopentenyl diphosphate <=> 5 diphosphate(3-) + all-trans-Octaprenyl diphosphate in the intracellular. (2E,6E)-farnesyl-diphosphate:isopentenyl-diphosphate farnesyltranstransferase (adding 5 isopentenyl units) (EC 2.5.1.90), encoded by Fleli_1544.
- H2O + S-Farnesyl protein <=> a peptide + Protein C-terminal S-farnesyl-L-cysteine in the intracellular. CAAX protease (EC 3.4.22.-, 3.4.24.84), encoded by Fleli_3382.

Genes: Fleli_1909, Fleli_3438, Fleli_1165, Fleli_3325, Fleli_3761, Fleli_2723, Fleli_3892, Fleli_3326, Fleli_2207, Fleli_1550, Fleli_1544, Fleli_3382

Subsystem: Terpenoid backbone biosynthesis